# Citrate cycle (TCA cycle) - Shewanella sp. WE21
KEGG pathway shew00020
Organism: Shewanella sp. WE21 (Prokaryotes > Bacteria > other Gammaproteobacteria > Shewanella)
Genes are placed on KEGG's reference pathway by orthology. The organism may not use every step.
Class: Metabolism > Carbohydrate metabolism

The citrate cycle (TCA cycle, Krebs cycle) is an important aerobic pathway for the final steps of the oxidation of carbohydrates and fatty acids. The cycle starts with acetyl-CoA, the activated form of acetate, derived from glycolysis and pyruvate oxidation for carbohydrates and from beta oxidation of fatty acids. The two-carbon acetyl group in acetyl-CoA is transferred to the four-carbon compound of oxaloacetate to form the six-carbon compound of citrate. In a series of reactions two carbons in citrate are oxidized to CO2 and the reaction pathway supplies NADH for use in the oxidative phosphorylation and other metabolic processes. The pathway also supplies important precursor metabolites including 2-oxoglutarate. At the end of the cycle the remaining four-carbon part is transformed back to oxaloacetate. According to the genome sequence data, many organisms seem to lack genes for the full cycle, but contain genes for specific segments.

## Citrate cycle (TCA cycle, Krebs cycle) (module M00009, complete in this genome)
1. Acetyl-CoA + Oxaloacetate <=> Citrate. Citrate + CoA <=> Acetyl-CoA + H2O + Oxaloacetate (R00351, EC 2.3.3.1, 2.3.3.5). Catalysed by citrate synthase: gltA (CKQ84_21455); 2-methylcitrate synthase: CKQ84_05835.
2. Citrate <=> Isocitrate. Citrate <=> cis-Aconitate + H2O (R01325, EC 4.2.1.3). Catalysed by aconitate hydratase 2 / 2-methylisocitrate dehydratase: acnB (CKQ84_05320). Then: Isocitrate <=> cis-Aconitate + H2O (R01900, EC 4.2.1.3). Catalysed by aconitate hydratase 2 / 2-methylisocitrate dehydratase: acnB. Alternatively: Citrate <=> Isocitrate (R01324, EC 4.2.1.3). Catalysed by aconitate hydratase 2 / 2-methylisocitrate dehydratase: acnB.
3. Isocitrate => 2-Oxoglutarate. Isocitrate + NADP+ <=> Oxalosuccinate + NADPH + H+ (R01899, EC 1.1.1.42). Catalysed by isocitrate dehydrogenase: CKQ84_21230. Then: Oxalosuccinate <=> 2-Oxoglutarate + CO2 (R00268, EC 1.1.1.42). Catalysed by isocitrate dehydrogenase: CKQ84_21230. Alternatively: Isocitrate + NADP+ <=> 2-Oxoglutarate + CO2 + NADPH + H+ (R00267, EC 1.1.1.42). Catalysed by isocitrate dehydrogenase: CKQ84_21230. Alternatively: Isocitrate + NAD+ <=> 2-Oxoglutarate + CO2 + NADH + H+ (R00709, EC 1.1.1.41). Catalysed by isocitrate dehydrogenase (NAD+): CKQ84_00870.
4. 2-Oxoglutarate + Enzyme N6-(lipoyl)lysine => [Dihydrolipoyllysine-residue succinyltransferase] S-succinyldihydrolipoyllysine. 2-Oxoglutarate + Thiamin diphosphate <=> 3-Carboxy-1-hydroxypropyl-ThPP + CO2 (R00621, EC 1.2.4.2). Catalysed by 2-oxoglutarate dehydrogenase E1 component: sucA (CKQ84_21430). Then: 3-Carboxy-1-hydroxypropyl-ThPP + Enzyme N6-(lipoyl)lysine <=> [Dihydrolipoyllysine-residue succinyltransferase] S-succinyldihydrolipoyllysine + Thiamin diphosphate (R03316, EC 1.2.4.2). Catalysed by 2-oxoglutarate dehydrogenase E1 component: sucA. Alternatively: 2-Oxoglutarate + Enzyme N6-(lipoyl)lysine <=> [Dihydrolipoyllysine-residue succinyltransferase] S-succinyldihydrolipoyllysine + CO2 (R01700, EC 1.2.4.2). Catalysed by 2-oxoglutarate dehydrogenase E1 component: sucA.
5. [Dihydrolipoyllysine-residue succinyltransferase] S-succinyldihydrolipoyllysine <=> Succinyl-CoA + Enzyme N6-(dihydrolipoyl)lysine. Succinyl-CoA + Enzyme N6-(dihydrolipoyl)lysine <=> CoA + [Dihydrolipoyllysine-residue succinyltransferase] S-succinyldihydrolipoyllysine (R02570, EC 2.3.1.61). Catalysed by 2-oxoglutarate dehydrogenase E2 component (dihydrolipoamide succinyltransferase): CKQ84_21425.
6. Enzyme N6-(dihydrolipoyl)lysine <=> Enzyme N6-(lipoyl)lysine. Enzyme N6-(dihydrolipoyl)lysine + NAD+ <=> Enzyme N6-(lipoyl)lysine + NADH + H+ (R07618, EC 1.8.1.4). Catalysed by dihydrolipoyl dehydrogenase: lpdA (CKQ84_05350).
7. Succinyl-CoA <=> Succinate. ATP + Succinate + CoA <=> ADP + Orthophosphate + Succinyl-CoA (R00405, EC 6.2.1.5). Catalysed by succinyl-CoA synthetase alpha subunit: CKQ84_21415; succinyl-CoA synthetase beta subunit: CKQ84_21420.
8. Succinate <=> Fumarate. Quinone + Succinate <=> Hydroquinone + Fumarate (R02164, EC 1.3.5.1). Catalysed by succinate dehydrogenase flavoprotein subunit: CKQ84_05490, CKQ84_11230; succinate dehydrogenase flavoprotein subunit: CKQ84_21440; succinate dehydrogenase iron-sulfur subunit: sdhB (CKQ84_21435); succinate dehydrogenase cytochrome b subunit: sdhC (CKQ84_21450); succinate dehydrogenase membrane anchor subunit: sdhD (CKQ84_21445); succinate dehydrogenase iron-sulfur subunit: frdB (CKQ84_05485), frdB (CKQ84_11225); succinate dehydrogenase subunit C: CKQ84_05495, CKQ84_05500, CKQ84_11235.
9. Fumarate <=> (S)-Malate. (S)-Malate <=> Fumarate + H2O (R01082, EC 4.2.1.2). Catalysed by fumarate hydratase, class I: CKQ84_18385; fumarate hydratase, class II: fumC (CKQ84_11020).
10. (S)-Malate <=> Oxaloacetate. (S)-Malate + NAD+ <=> Oxaloacetate + NADH + H+ (R00342, EC 1.1.1.37). Catalysed by malate dehydrogenase: CKQ84_04120.

## Pyruvate oxidation, pyruvate => acetyl-CoA (module M00307, complete in this genome)
1. Pyruvate + Thiamin diphosphate => 2-(alpha-Hydroxyethyl)thiamine diphosphate. Pyruvate + Thiamin diphosphate <=> 2-(alpha-Hydroxyethyl)thiamine diphosphate + CO2 (R00014, EC 1.2.4.1). Catalysed by pyruvate dehydrogenase E1 component: aceE (CKQ84_05360).
2. 2-(alpha-Hydroxyethyl)thiamine diphosphate + Enzyme N6-(lipoyl)lysine <=> [Dihydrolipoyllysine-residue acetyltransferase] S-acetyldihydrolipoyllysine + Thiamin diphosphate (R03270, EC 1.2.4.1). Catalysed by pyruvate dehydrogenase E1 component: aceE.
3. [Dihydrolipoyllysine-residue acetyltransferase] S-acetyldihydrolipoyllysine <=> Acetyl-CoA + Enzyme N6-(dihydrolipoyl)lysine. Acetyl-CoA + Enzyme N6-(dihydrolipoyl)lysine <=> CoA + [Dihydrolipoyllysine-residue acetyltransferase] S-acetyldihydrolipoyllysine (R02569, EC 2.3.1.12). Catalysed by pyruvate dehydrogenase E2 component (dihydrolipoyllysine-residue acetyltransferase): aceF (CKQ84_05355).
Alternative to steps 1-3: Pyruvate => Acetyl-CoA. Pyruvate + CoA + NAD+ <=> Acetyl-CoA + CO2 + NADH + H+ (R00209, EC 1.2.1.104). Catalysed by pyruvate dehydrogenase E1 component: aceE; dihydrolipoyl dehydrogenase: lpdA; pyruvate dehydrogenase E2 component (dihydrolipoyllysine-residue acetyltransferase): aceF.
4. Enzyme N6-(dihydrolipoyl)lysine <=> Enzyme N6-(lipoyl)lysine. Reaction R07618 (lpdA), as in step 6 of module M00009.

## Further reactions
Oxaloacetate => Phosphoenolpyruvate. ATP + Oxaloacetate <=> ADP + Phosphoenolpyruvate + CO2 (R00341, EC 4.1.1.49). Catalysed by phosphoenolpyruvate carboxykinase (ATP): CKQ84_08960.
Fumarate <=> Succinate. Succinate + 2 Ferricytochrome c <=> Fumarate + 2 Ferrocytochrome c (R13137, EC 1.3.2.4). Catalysed by fumarate reductase (cytochrome): CKQ84_03180.

## Compounds on the reference map, across all species
Pyruvate; Acetyl-CoA; 2-Oxoglutarate; Oxaloacetate; Succinate; Thiamin diphosphate; Phosphoenolpyruvate; Succinyl-CoA; Fumarate; (S)-Malate; Citrate; Isocitrate; cis-Aconitate; 2-(alpha-Hydroxyethyl)thiamine diphosphate; Oxalosuccinate; 3-Carboxy-1-hydroxypropyl-ThPP; Enzyme N6-(lipoyl)lysine; Enzyme N6-(dihydrolipoyl)lysine; [Dihydrolipoyllysine-residue succinyltransferase] S-succinyldihydrolipoyllysine; [Dihydrolipoyllysine-residue acetyltransferase] S-acetyldihydrolipoyllysine

## Modules complete in this genome
Citrate cycle, first carbon oxidation, oxaloacetate => 2-oxoglutarate (M00010)
Citrate cycle, second carbon oxidation, 2-oxoglutarate => oxaloacetate (M00011)
Gluconeogenesis, oxaloacetate => fructose-6P (M00003)
Citrate cycle (TCA cycle, Krebs cycle) (M00009)
Pyruvate oxidation, pyruvate => acetyl-CoA (M00307)
Methylcitrate cycle (M00982)

## Related pathways
Glycolysis / Gluconeogenesis; Ascorbate and aldarate metabolism; Fatty acid biosynthesis; Fatty acid degradation; Oxidative phosphorylation; Arginine biosynthesis; Alanine, aspartate and glutamate metabolism; Valine, leucine and isoleucine degradation; Tyrosine metabolism; D-Amino acid metabolism; Glyoxylate and dicarboxylate metabolism
